One subsystem of Path2Models BMID000000141996, a genome-scale metabolic model of Shewanella baltica (strain OS223): 1 reaction and 2 genes.
The model assigns no subsystems; reactions are grouped by the KEGG pathway of their KEGG reaction, so a group may be only a fragment of its pathway. Arrows are two-way because the pipeline did not curate directions.

1. dTDPglucose 4,6-hydro-lyase, EC 4.2.1.46
   H2O + dTDP-4-dehydro-6-deoxy-alpha-D-glucose <-> dTDP-alpha-D-glucose  (intracellular)
   Genes: Sbal223_1472 or MetaCyc_GJ6Y_1515_MONOMER
   KEGG R06513

Subsystem: Biosynthesis of vancomycin group antibiotics